Cardiolipin Biosynthesis CL(16:0/22:5(7Z,10Z,13Z,16Z,19Z)/18:0/20:3(11Z,14Z,17Z)) (SMP0282350)

Organism: Mus musculus
Category: Metabolite Pathway / Metabolic

Reactions among these elements
1. Dihydroxyacetone phosphate + NADH => Glycerol 3-phosphate + NAD; catalyst: Glycerol-3-phosphate dehydrogenase [NAD(+)], cytoplasmic (Gpd1)
2. LysoPA(16:0/0:0) + Clupanodonoyl-CoA => PA(16:0/22:5(7Z,10Z,13Z,16Z,19Z)) + Coenzyme A; catalyst: 1-Acyl-sn-glycerol-3-phosphate acyltransferase epsilon (Agpat5)
3. Cytidine triphosphate + PA(16:0/22:5(7Z,10Z,13Z,16Z,19Z)) => Pyrophosphate + CDP-DG(16:0/22:5(7Z,10Z,13Z,16Z,19Z)); catalyst: Phosphatidate cytidylyltransferase 2 (Cds2)
4. CDP-DG(16:0/22:5(7Z,10Z,13Z,16Z,19Z)) + Glycerol 3-phosphate => PGP(16:0/22:5(7Z,10Z,13Z,16Z,19Z)) + Cytidine monophosphate; catalyst: CDP-diacylglycerol--glycerol-3-phosphate 3-phosphatidyltransferase, mitochondrial (Pgs1)

Proteins
Glycerol-3-phosphate dehydrogenase [NAD(+)], cytoplasmic (Gpd1, P13707); Glycerol-3-phosphate dehydrogenase [NAD(+)], cytoplasmic (Gpd1, Q5DTS5); 1-Acyl-sn-glycerol-3-phosphate acyltransferase epsilon (Agpat5, Q9D1E8); 1-acyl-sn-glycerol-3-phosphate acyltransferase epsilon (Agpat5, Q8CGN6); Phosphatidate cytidylyltransferase 2 (Cds2, Q99L43); Phosphatidate cytidylyltransferase 2 (Cds2, Q6NSU1); CDP-diacylglycerol--glycerol-3-phosphate 3-phosphatidyltransferase, mitochondrial (Pgs1, Q8BHF7); CDP-diacylglycerol--glycerol-3-phosphate 3-phosphatidyltransferase, mitochondrial (Pgs1, Q8R4R7); Phosphatidylglycerophosphatase and protein-tyrosine phosphatase 1 (Ptpmt1, Q66GT5); Phosphatidylglycerophosphatase and protein-tyrosine phosphatase 1 (Ptpmt1, Q9D622); Glycerol-3-phosphate acyltransferase; Cardiolipin synthase

Genes in the diagram
Gpam, Crls1

Metabolites
CDP-DG(16:0/22:5(7Z,10Z,13Z,16Z,19Z)); Clupanodonoyl-CoA; Coenzyme A; Cytidine monophosphate; Cytidine triphosphate; Dihydroxyacetone phosphate; Glycerol 3-phosphate; Hydrogen Ion; LysoPA(16:0/0:0); NAD; NADH; PA(16:0/22:5(7Z,10Z,13Z,16Z,19Z)); PG(16:0/16:0); PGP(16:0/22:5(7Z,10Z,13Z,16Z,19Z)); Phosphate; Pyrophosphate; Water

Summary
Cardiolipin (CL) is an important component of the inner mitochondrial membrane where it constitutes about 20% of the total lipid composition. It is essential for the optimal function of numerous enzymes that are involved in mitochondrial energy metabolism (Wikipedia). Cardiolipin biosynthesis occurs mainly in the mitochondria, but there also exists an alternative synthesis route for CDP-diacylglycerol that takes place in the endoplasmic reticulum. This second route may supplement this pathway. All membrane-localized enzymes are coloured dark green in the image. First, dihydroxyacetone phosphate (or glycerone phosphate) from glycolysis is used by the cytosolic enzyme glycerol-3-phosphate dehydrogenase [NAD(+)] to synthesize sn-glycerol 3-phosphate. Second, the mitochondrial outer membrane enzyme glycerol-3-phosphate acyltransferase esterifies an acyl-group to the sn-1 position of sn-glycerol 3-phosphate to form 1-acyl-sn-glycerol 3-phosphate (lysophosphatidic acid or LPA). Third, the enzyme 1-acyl-sn-glycerol-3-phosphate acyltransferase converts LPA into phosphatidic acid (PA or 1,2-diacyl-sn-glycerol 3-phosphate) by esterifying an acyl-group to the sn-2 position of the glycerol backbone. PA is then transferred to the inner mitochondrial membrane to continue cardiolipin synthesis. Fourth, magnesium-dependent phosphatidate cytidylyltransferase catalyzes the conversion of PA into CDP-diacylglycerol. Fifth, CDP-diacylglycerol--glycerol-3-phosphate 3-phosphatidyltransferase synthesizes phosphatidylglycerophosphate (PGP). Sixth, phosphatidylglycerophosphatase and protein-tyrosine phosphatase dephosphorylates PGP to form phosphatidylglycerol (PG). Last, cardiolipin synthase catalyzes the synthesis of cardiolipin by transferring a phosphatidyl group from a second CDP-diacylglycerol to PG. It requires a divalent metal cation cofactor.

References
PMID 3027100, PMID 3755721, PMID 3015943, PMID 1721057, PMID 16682971, PMID 16141072